AGORA2 Bacillus mycoides DSM 2048: Starch and sucrose metabolism
Organism: Bacillus mycoides DSM 2048
24 reactions and 13 genes.

1. Alpha-Amylase, Extracellular (Strch1 -> Strch2)
   8 Water + starch, structure 1 (1,6-{7[1,4-Glc], 4[1,4-Glc]}) → 8 D-glucose + starch, structure 2 (1,6-{2[1,4-Glc], [1,4-Glc]})  (extracellular space)

2. Oligo-1, 6-Glucosidase (Strch2 ->Strch3), Extracellular
   Water + starch, structure 2 (1,6-{2[1,4-Glc], [1,4-Glc]}) → D-glucose + Maltose  (extracellular space)

3. Alpha-Amylase, Extracellular (Glygn2 -> Glygn4)
   glycogen, structure 2 (glycogenin-1,6-{7[1,4-Glc], 4[1,4-Glc]}) + 8 Water → 8 D-glucose + glycogen, structure 4 (glycogenin-1,6-{2[1,4-Glc], [1,4-Glc]})  (extracellular space)

4. Oligo-1, 6-Glucosidase (Glygn4 -> Glygn5), Extracellular
   glycogen, structure 4 (glycogenin-1,6-{2[1,4-Glc], [1,4-Glc]}) + Water → D-glucose + glycogen, structure 5 (glycogenin-2[1,4-Glc])  (extracellular space)

5. Glucoamylase, Extracellular (Glygn5 -> Malt)
   glycogen, structure 5 (glycogenin-2[1,4-Glc]) + Water → Tyr-194 of apo-glycogenin protein (primer for glycogen synthesis) + Maltose  (extracellular space)

6. 1,4-beta-D-Glucan glucohydrolase, EC 3.2.1.21
   cellobiose + Water → 2 D-glucose  (cytosol)
   Genes: g.2087.peg.3185 or g.2087.peg.2231

7. beta-glucosidase (methyl-alpha-D-glucoside), EC 3.2.1.21
   Water + alpha-Methyl-D-glucoside ⇌ D-glucose + methanol  (cytosol)
   Genes: g.2087.peg.2231 or g.2087.peg.3185

8. beta-glucosidase, EC 3.2.1.21
   Water + beta-Methylglucoside ⇌ D-glucose + methanol  (cytosol)
   Genes: g.2087.peg.2231 or g.2087.peg.3185

9. Maltodextrin glucosidase (dextrin), EC 3.2.1.20
   Dextrin + 5 Water → 6 D-glucose  (cytosol)
   Genes: g.2087.peg.3465

10. beta-fructofuranosidase, EC 3.2.1.26
   Water + Sucrose 6-phosphate → D-Fructose + D-Glucose 6-phosphate  (cytosol)
   Genes: g.2087.peg.794

11. glycogen synthase (ADPGlc), EC 2.4.1.21
   ADP alpha-D-glucoside(2-) → ADP + Glycogen + proton  (cytosol)
   Genes: g.2087.peg.4598

12. glycogen phosphorylase
   Glycogen + hydrogenphosphate → D-Glucose 1-phosphate  (cytosol)
   Genes: g.2087.peg.4126

13. 3 phospho D glyceroyl phosphate alpha D glucose 1 phosphate 6 phosphotransferase
   3-Phospho-D-glyceroyl phosphate + D-Glucose 1-phosphate ⇌ 3-Phospho-D-glycerate + Alpha-D-Glucose 1,6-bisphosphate  (cytosol)
   Genes: g.2087.peg.4854

14. Glucose-1-phosphate cytidylyltransferase (EC 2.7.7.33)
   CTP + D-Glucose 1-phosphate + proton ⇌ CDPglucose + Diphosphate  (cytosol)
   Genes: g.2087.peg.2008

15. Isomaltose 6-alpha-D-glucanohydrolase, EC 3.2.1.10
   Water + Isomaltose, Brachiose → 2 D-glucose  (cytosol)
   Genes: g.2087.peg.3465

16. maltose-6-phosphate hydrolase, EC 3.2.1.122
   Water + Maltose 6-phosphate → D-Glucose 6-phosphate + D-glucose  (cytosol)

17. Maltodextrin glucosidase (maltoheptaose), EC 3.2.1.1
   Water + maltoheptaose → D-glucose + Maltohexaose  (cytosol)
   Genes: g.2087.peg.3465

18. Maltodextrin glucosidase (maltohexaose), EC 3.2.1.1
   Water + Maltohexaose → D-glucose + maltopentaose  (cytosol)
   Genes: g.2087.peg.3465

19. Maltodextrin glucosidase (maltopentaose), EC 3.2.1.1
   Water + maltopentaose → D-glucose + Maltotetraose  (cytosol)
   Genes: g.2087.peg.3465

20. Maltodextrin glucosidase (maltotetraose), EC 3.2.1.1
   Water + Maltotetraose → D-glucose + maltotriose  (cytosol)
   Genes: g.2087.peg.3465

21. Maltodextrin Glucosidase (Maltotriose), EC 3.2.1.20
   Water + maltotriose → D-glucose + Maltose  (cytosol)
   Genes: g.2087.peg.3465

22. Alpha-Glucosidase, EC 3.2.1.20
   Water + Maltose → 2 D-glucose  (cytosol)
   Genes: g.2087.peg.3465 or g.2087.peg.3203

23. maltose O-acetyltransferase, EC 2.3.1.79
   Acetyl-CoA + Maltose ⇌ Acetyl-maltose + Coenzyme A  (cytosol)
   Genes: (g.2087.peg.2706 or g.2087.peg.4304) or g.2087.peg.1226

24. trehalose-6-phosphate hydrolase, EC 3.2.1.93
   Water + alpha,alpha-Trehalose 6-phosphate → D-Glucose 6-phosphate + D-glucose  (cytosol)
   Genes: g.2087.peg.5512

Genes: g.2087.peg.3185, g.2087.peg.2231, g.2087.peg.3465, g.2087.peg.794, g.2087.peg.4854, g.2087.peg.2008, g.2087.peg.4126, g.2087.peg.4598, g.2087.peg.3203, g.2087.peg.2706, g.2087.peg.4304, g.2087.peg.1226, g.2087.peg.5512